Starch and sucrose metabolism in Lactobacillus intestinalis DSM 6629
Subsystem of EMBL GEMs Lactobacillus intestinalis DSM 6629, a genome-scale metabolic model of Lactobacillus intestinalis DSM 6629. It holds 3 reactions and 4 genes.
The model file names no subsystems; reactions are grouped by the subsystem or pathway that their identifiers have in BiGG, VMH, KEGG or MetaCyc, so a group may be only a fragment of its pathway.

- ATP + H2O + Cellobiose -> ADP + D-Glucose 6-phosphate + D-Glucose + H+ in the cytosol. Beta-glucoside kinase, encoded by KBW87_RS04470 [WP_057811284_1].
- H2O + Maltose -> 2 D-Glucose in the cytosol. Alpha glucosidase (EC 3.2.1.20), encoded by KBW87_RS07550 [WP_057808944_1] or KBW87_RS04510 [WP_057809779_1].
- Maltose + Phosphate -> D-Glucose + Beta D Glucose 1 phosphate in the cytosol. Maltose phosphorylase (EC 2.4.1.8), encoded by KBW87_RS07540 [WP_057808940_1].

Genes: KBW87_RS04470, KBW87_RS07550, KBW87_RS04510, KBW87_RS07540